A KEGG organism pathway
Organism: Pseudoalteromonas sp. SD03 (Prokaryotes > Bacteria > other Gammaproteobacteria > Pseudoalteromonas)
Derived from the reference map by orthology, which does not show that the pathway is active here.
Only part of this genome's gene assignments is listed here.

Reactions
- D-Glyceraldehyde 3-phosphate + Glycerone phosphate => D-Fructose 1,6-bisphosphate. D-Fructose 1,6-bisphosphate <=> Glycerone phosphate + D-Glyceraldehyde 3-phosphate (R01068, EC 4.1.2.13). Catalysed by fructose-bisphosphate aldolase, class II: fba (ABZP26_13000).
- D-Erythrose 4-phosphate + Glycerone phosphate => Sedoheptulose 1,7-bisphosphate. Sedoheptulose 1,7-bisphosphate <=> Glycerone phosphate + D-Erythrose 4-phosphate (R01829, EC 4.1.2.13). Catalysed by fructose-bisphosphate aldolase, class II: fba.

Name of this pathway: Carbon fixation in photosynthetic organisms - Pseudoalteromonas sp. SD03
KEGG pathway pssd00710
Class: Metabolism > Energy metabolism
